Thiamine metabolism in an organism or community that the file does not name
Subsystem of StreptococcusEquinus.mdl (vicru93/Community-scale-metabolic-modelling-in-AD), a genome-scale metabolic model of an organism or community that the file does not name. It holds 8 reactions and 10 genes.
The model file names no subsystems; reactions are grouped by the subsystem or pathway that their identifiers have in BiGG, VMH, KEGG or MetaCyc, so a group may be only a fragment of its pathway.

reaction | equation | compartment | EC | gene rule | PMID
ATP:thiamine diphosphotransferase | ATP + Thiamin -> AMP + TPP + H+ | cytosol | 2.7.6.2 | REF_streptococcus_equinus_RAST.CDS.1001 and REF_streptococcus_equinus_RAST.CDS.1001_mRNA | -
Thiamin hydrolase | H2O + Thiamin -> H+ + Toxopyrimidine + 4-Methyl-5--2-hydroxyethyl-thiazole | cytosol | 3.5.99.2 | REF_streptococcus_equinus_RAST.CDS.1638 | -
ATP:4-amino-5-hydroxymethyl-2-methylpyrimidine 5-phosphotransferase | ATP + Toxopyrimidine -> ADP + H+ + 4-Amino-5-phosphomethyl-2-methylpyrimidine | cytosol | 2.7.1.49 | REF_streptococcus_equinus_RAST.CDS.1639 or REF_streptococcus_equinus_RAST.CDS.1639 | -
ATP:4-amino-2-methyl-5-phosphomethylpyrimidine phosphotransferase | ATP + H+ + 4-Amino-5-phosphomethyl-2-methylpyrimidine -> ADP + 4-Amino-2-methyl-5-diphosphomethylpyrimidine | cytosol | 2.7.4.7 | REF_streptococcus_equinus_RAST.CDS.1639 | -
2-methyl-4-amino-5-hydroxymethylpyrimidine-diphosphate:4-methyl-5-(2-phosphoethyl)-thiazole 2-methyl-4-aminopyridine-5-methenyltransferase | 4-Methyl-5--2-phosphoethyl-thiazole + 4-Amino-2-methyl-5-diphosphomethylpyrimidine -> PPi + Thiamine phosphate | cytosol | 2.5.1.3 | REF_streptococcus_equinus_RAST.CDS.1641 and REF_streptococcus_equinus_RAST.CDS.1641_mRNA | -
thiamine-phosphate diphosphorylase | 2 H+ + 4-Amino-2-methyl-5-diphosphomethylpyrimidine + 2-(2-Carboxy-4-methylthiazol-5-yl)ethyl phosphate -> CO2 + PPi + Thiamine phosphate | cytosol | 2.5.1.3 | REF_streptococcus_equinus_RAST.CDS.1641 and REF_streptococcus_equinus_RAST.CDS.1641_mRNA | -
ATP:4-methyl-5-(2-hydroxyethyl)-thiazole 2-phosphotransferase | ATP + 4-Methyl-5--2-hydroxyethyl-thiazole -> ADP + H+ + 4-Methyl-5--2-phosphoethyl-thiazole | cytosol | 2.7.1.50 | REF_streptococcus_equinus_RAST.CDS.1640 and REF_streptococcus_equinus_RAST.CDS.1640_mRNA | -
1-Deoxy-D-xylulose-5-phosphate pyruvate-lyase (carboxylating) | Pyruvate + H+ + Glyceraldehyde3-phosphate -> CO2 + 1-deoxy-D-xylulose5-phosphate | cytosol | 2.2.1.7 | REF_streptococcus_equinus_RAST.CDS.1535 and REF_streptococcus_equinus_RAST.CDS.1535_mRNA | -

Genes: REF_streptococcus_equinus_RAST.CDS.1641, REF_streptococcus_equinus_RAST.CDS.1641_mRNA, REF_streptococcus_equinus_RAST.CDS.1639, REF_streptococcus_equinus_RAST.CDS.1001, REF_streptococcus_equinus_RAST.CDS.1001_mRNA, REF_streptococcus_equinus_RAST.CDS.1638, REF_streptococcus_equinus_RAST.CDS.1535, REF_streptococcus_equinus_RAST.CDS.1535_mRNA, REF_streptococcus_equinus_RAST.CDS.1640, REF_streptococcus_equinus_RAST.CDS.1640_mRNA